A KEGG organism pathway
Organism: Candidatus Blochmannia ocreatus (nom. nud.) (Prokaryotes > Bacteria > Enterobacteria > Blochmanniella)
The steps and any description are KEGG's general ones. This genome's genes are matched to them by orthology.

## Reaction sequence 1 (genes listed for only part of it)
1. D-Fructose 6-phosphate => D-Glucosamine 6-phosphate. Reaction R00768. No gene is listed for this step.
2. D-Glucosamine 6-phosphate => alpha-D-Glucosamine 1-phosphate. alpha-D-Glucosamine 1-phosphate <=> D-Glucosamine 6-phosphate (R02060, EC 5.4.2.10). Catalysed by phosphoglucosamine mutase: glmM (M9405_00395).
3. alpha-D-Glucosamine 1-phosphate => N-Acetyl-alpha-D-glucosamine 1-phosphate. Acetyl-CoA + alpha-D-Glucosamine 1-phosphate <=> CoA + N-Acetyl-alpha-D-glucosamine 1-phosphate (R05332, EC 2.3.1.157). Catalysed by bifunctional UDP-N-acetylglucosamine pyrophosphorylase / glucosamine-1-phosphate N-acetyltransferase: glmU (M9405_03165).
4. N-Acetyl-alpha-D-glucosamine 1-phosphate => UDP-N-acetyl-alpha-D-glucosamine. UTP + N-Acetyl-alpha-D-glucosamine 1-phosphate <=> Diphosphate + UDP-N-acetyl-alpha-D-glucosamine (R00416, EC 2.7.7.23). Catalysed by bifunctional UDP-N-acetylglucosamine pyrophosphorylase / glucosamine-1-phosphate N-acetyltransferase: glmU.
5. UDP-N-acetyl-alpha-D-glucosamine => UDP-N-acetyl-3-(1-carboxyvinyl)-D-glucosamine. Phosphoenolpyruvate + UDP-N-acetyl-alpha-D-glucosamine <=> UDP-N-acetyl-3-(1-carboxyvinyl)-D-glucosamine + Orthophosphate (R00660, EC 2.5.1.7). Catalysed by UDP-N-acetylglucosamine 1-carboxyvinyltransferase: murA (M9405_00125).
6. UDP-N-acetyl-3-(1-carboxyvinyl)-D-glucosamine => UDP-N-acetylmuramate. UDP-N-acetylmuramate + NAD+ <=> UDP-N-acetyl-3-(1-carboxyvinyl)-D-glucosamine + NADH + H+ (R03191, EC 1.3.1.98). Catalysed by UDP-N-acetylmuramate dehydrogenase: murB (M9405_00830). Alternatively: UDP-N-acetylmuramate + NADP+ <=> UDP-N-acetyl-3-(1-carboxyvinyl)-D-glucosamine + NADPH + H+ (R03192, EC 1.3.1.98). Catalysed by UDP-N-acetylmuramate dehydrogenase: murB.

## Reaction sequence 2 (genes listed for only part of it)
1. Sedoheptulose 7-phosphate <=> D-glycero-beta-D-manno-Heptose 7-phosphate (R05645, EC 5.3.1.28). Catalysed by D-sedoheptulose 7-phosphate isomerase: lpcA (M9405_01050).
2. D-glycero-beta-D-manno-Heptose 7-phosphate => D-glycero-beta-D-manno-Heptose 1,7-bisphosphate. ATP + D-glycero-beta-D-manno-Heptose 7-phosphate <=> ADP + D-glycero-beta-D-manno-Heptose 1,7-bisphosphate (R05646, EC 2.7.1.167). Catalysed by D-beta-D-heptose 7-phosphate kinase / D-beta-D-heptose 1-phosphate adenosyltransferase: hldE (M9405_00215).
3. D-glycero-beta-D-manno-Heptose 1,7-bisphosphate => D-glycero-beta-D-manno-Heptose 1-phosphate. Reaction R05647. No gene is listed for this step.
4. D-glycero-beta-D-manno-Heptose 1-phosphate => ADP-D-glycero-beta-D-manno-heptose. ATP + D-glycero-beta-D-manno-Heptose 1-phosphate <=> Diphosphate + ADP-D-glycero-beta-D-manno-heptose (R05644, EC 2.7.7.70). Catalysed by D-beta-D-heptose 7-phosphate kinase / D-beta-D-heptose 1-phosphate adenosyltransferase: hldE.
5. ADP-D-glycero-beta-D-manno-heptose <=> ADP-L-glycero-beta-D-manno-heptose (R05176, EC 5.1.3.20). Catalysed by ADP-L-glycero-D-manno-heptose 6-epimerase: rfaD (M9405_02975).

## Reaction sequence 3 (genes listed for only part of it)
1. D-Ribulose 5-phosphate => D-Arabinose 5-phosphate. Reaction R01530. No gene is listed for this step.
2. D-Arabinose 5-phosphate => 3-Deoxy-D-manno-octulosonate 8-phosphate. 3-Deoxy-D-manno-octulosonate 8-phosphate + Orthophosphate <=> Phosphoenolpyruvate + D-Arabinose 5-phosphate + H2O (R03254, EC 2.5.1.55). Catalysed by 2-dehydro-3-deoxyphosphooctonate aldolase (KDO 8-P synthase): kdsA (M9405_01675).
3. 3-Deoxy-D-manno-octulosonate 8-phosphate => 3-Deoxy-D-manno-octulosonate. Reaction R03350. No gene is listed for this step.
4. 3-Deoxy-D-manno-octulosonate => CMP-3-deoxy-D-manno-octulosonate. CTP + 3-Deoxy-D-manno-octulosonate <=> Diphosphate + CMP-3-deoxy-D-manno-octulosonate (R03351, EC 2.7.7.38). Catalysed by 3-deoxy-manno-octulosonate cytidylyltransferase (CMP-KDO synthetase): kdsB (M9405_01805).

## Further reactions
Sedoheptulose 7-phosphate <=> D-glycero-alpha-D-manno-Heptose 7-phosphate (R09769, EC 5.3.1.28). Catalysed by D-sedoheptulose 7-phosphate isomerase: lpcA.
alpha-D-Glucose 6-phosphate <=> D-Fructose 6-phosphate (R13199, EC 5.3.1.9). Catalysed by glucose-6-phosphate isomerase: pgi (M9405_03105).

This pathway is Biosynthesis of nucleotide sugars - Candidatus Blochmannia ocreatus (nom. nud.).
KEGG pathway bocr01250
Class: Pathway map
